genericHuman (SysBioChalmers/LiverCellMetabolismSimulation): Omega-6 fatty acid metabolism
Organism: Homo sapiens
61 reactions and 39 genes.

reaction | equation | compartment | EC | gene rule | PMID
HMR_2368: Linoleoyl Coenzyme A, Ferrocytochrome B5:Oxygen Oxidoreductase (6, 7 Cis-Dehydrogenating) | H+ + linoleoyl-CoA + NADPH + O2 => gamma-linolenoyl-CoA + 2 H2O + NADP+ | cytosol | 1.14.19.3 | FADS2 or FADS1 or FADS3 | -
HMR_2371 | gamma-linolenoyl-CoA + malonyl-CoA => 3-oxo-dihomo-gamma-linolenoyl-CoA + CO2 + CoA | cytosol | 2.3.1.199 | ELOVL5 or ELOVL1 or ELOVL4 or ELOVL3 or ELOVL7 or ELOVL6 or ELOVL2 | -
HMR_2374: HMR 2374 | 3-oxo-dihomo-gamma-linolenoyl-CoA + H+ + NADPH => 3(S)-hydroxy-dihomo-gamma-linolenoyl-CoA + NADP+ | cytosol | - | - | -
HMR_2376: HMR 2376 | 3(S)-hydroxy-dihomo-gamma-linolenoyl-CoA => H2O + trans-2-cis,cis,cis-8,11,14-eicosatetraenoyl-CoA | cytosol | - | - | -
HMR_2378 | H+ + NADPH + trans-2-cis,cis,cis-8,11,14-eicosatetraenoyl-CoA => dihomo-gamma-linolenoyl-CoA + NADP+ | cytosol | 1.3.1.93 | TECR or TECRL | -
HMR_2380: HMR 2380 | dihomo-gamma-linolenoyl-CoA + H+ + NADPH + O2 => arachidonyl-CoA + 2 H2O + NADP+ | cytosol | 1.14.19.- | FADS2 or FADS1 or FADS3 | -
HMR_2383 | arachidonyl-CoA + malonyl-CoA => 3-oxo-docosa-7,10,13,16-all-cis-tetraenoyl-CoA + CO2 + CoA | cytosol | 2.3.1.199 | ELOVL5 or ELOVL1 or ELOVL4 or ELOVL3 or ELOVL7 or ELOVL6 or ELOVL2 | -
HMR_2387 | 3-oxo-docosa-7,10,13,16-all-cis-tetraenoyl-CoA + H+ + NADPH => 3(S)-hydroxy-docosa-7,10,13,16-all-cis-tetraenoyl-CoA + NADP+ | cytosol | 1.1.1.330 | HSD17B12 | -
HMR_2389 | 3(S)-hydroxy-docosa-7,10,13,16-all-cis-tetraenoyl-CoA => (2E,7Z,10Z,13Z,16Z)-docosapentaenoyl-CoA + H2O | cytosol | 4.2.1.134 | HACD3 or HIGD2A or HACD1 or HACD4 or HACD2 | -
HMR_2391: HMR 2391 | (2E,7Z,10Z,13Z,16Z)-docosapentaenoyl-CoA + H+ + NADPH => (7Z,10Z,13Z,16Z)-docosatetraenoyl-CoA + NADP+ | cytosol | - | - | -
HMR_2393: HMR 2393 | (7Z,10Z,13Z,16Z)-docosatetraenoyl-CoA + H+ + NADPH + O2 => (4Z,7Z,10Z,13Z,16Z)-docosapentaenoyl-CoA + 2 H2O + NADP+ | cytosol | - | - | -
HMR_2395: Very-Long-Chain 3-Oxoacyl Coenzyme A Synthase | (7Z,10Z,13Z,16Z)-docosatetraenoyl-CoA + malonyl-CoA => 3-oxo-tetracosa-9,12,15,18-all-cis-tetraenoyl-CoA + CO2 + CoA | cytosol | 2.3.1.199 | ELOVL5 or ELOVL1 or ELOVL4 or ELOVL3 or ELOVL7 or ELOVL6 or ELOVL2 | -
HMR_2397 | 3-oxo-tetracosa-9,12,15,18-all-cis-tetraenoyl-CoA + H+ + NADPH => 3(S)-hydroxy-tetracosa-12,15,18,21-all-cis-tetraenoyl-CoA + NADP+ | cytosol | 1.1.1.330 | HSD17B12 | -
HMR_2399 | 3(S)-hydroxy-tetracosa-12,15,18,21-all-cis-tetraenoyl-CoA => 2-trans-9,12,15,18-all-cis-tetracosapentaenoyl-CoA + H2O | cytosol | 4.2.1.134 | HACD3 or HIGD2A or HACD1 or HACD4 or HACD2 | -
HMR_2401 | 2-trans-9,12,15,18-all-cis-tetracosapentaenoyl-CoA + H+ + NADPH => (9Z,12Z,15Z,18Z)-tetracosatetraenoyl-CoA + NADP+ | cytosol | 1.3.1.93 | TECR or TECRL | -
HMR_2403: HMR 2403 | (9Z,12Z,15Z,18Z)-tetracosatetraenoyl-CoA + H+ + NADPH + O2 => (6Z,9Z,12Z,15Z,18Z)-tetracosapentaenoyl-CoA + 2 H2O + NADP+ | cytosol | - | - | -
HMR_2415 | dihomo-gamma-linolenoyl-CoA + malonyl-CoA => 3-oxo-docosa-cis,cis,cis-10,13,16-trienoyl-CoA + CO2 + CoA | cytosol | 2.3.1.199 | ELOVL5 or ELOVL1 or ELOVL4 or ELOVL3 or ELOVL7 or ELOVL6 or ELOVL2 | -
HMR_2417 | 3-oxo-docosa-cis,cis,cis-10,13,16-trienoyl-CoA + H+ + NADPH => 3(S)-hydroxy-10,13,16-all-cis-docosatrienoyl-CoA + NADP+ | cytosol | 1.1.1.330 | HSD17B12 | -
HMR_2419 | 3(S)-hydroxy-10,13,16-all-cis-docosatrienoyl-CoA => H2O + trans,cis,cis,cis-2,10,13,16-docosatetraenoyl-CoA | cytosol | 4.2.1.134 | HACD3 or HIGD2A or HACD1 or HACD4 or HACD2 | -
HMR_2421 | H+ + NADPH + trans,cis,cis,cis-2,10,13,16-docosatetraenoyl-CoA => 10,13,16-docosatrienoyl-CoA + NADP+ | cytosol | 1.3.1.93 | TECR or TECRL | -
HMR_2408 | (6Z,9Z,12Z,15Z,18Z)-tetracosapentaenoyl-CoA + O2 => H2O2 + trans-2-all-cis-6,9,12,15,18-tetracosahexaenoyl-CoA | compartment p | 1.3.3.6 | ACOX3 or ACOX1 | -
HMR_2409 | H2O + trans-2-all-cis-6,9,12,15,18-tetracosahexaenoyl-CoA => 3(S)-hydroxy-tetracosa-6,9,12,15,18-all-cis-pentaenoyl-CoA | compartment p | 4.2.1.17 | EHHADH | -
HMR_2410 | 3(S)-hydroxy-tetracosa-6,9,12,15,18-all-cis-pentaenoyl-CoA + NAD+ => 3-oxo-all-cis-6,9,12,15,18-tetracosapentaenoyl-CoA + H+ + NADH | compartment p | 1.1.1.35, 1.1.1.211 | EHHADH or HSD17B4 | -
HMR_2411 | 3-oxo-all-cis-6,9,12,15,18-tetracosapentaenoyl-CoA + CoA => (4Z,7Z,10Z,13Z,16Z)-docosapentaenoyl-CoA + acetyl-CoA | compartment p | 2.3.1.16 | ACAA1 or MYO5B | -
HMR_3469 | (4Z,7Z,10Z)-hexadecatrienoyl-CoA + acetyl-CoA <=> 3-oxo-(6Z,9Z,12Z)-octadecatrienoyl-CoA + CoA | compartment p | 2.3.1.16 | ACAA1 or MYO5B | -
HMR_3468 | 3(S)-hydroxy-(6Z,9Z,12Z)-octadecatrienoyl-CoA + NAD+ <=> 3-oxo-(6Z,9Z,12Z)-octadecatrienoyl-CoA + H+ + NADH | compartment p | 1.1.1.35, 1.1.1.211 | EHHADH or HSD17B4 | -
HMR_2423 | linoleoyl-CoA + malonyl-CoA => 3-oxoeicosa-cis,cis-11,14-dienoyl-CoA + CO2 + CoA | cytosol | 2.3.1.199 | ELOVL5 or ELOVL1 or ELOVL4 or ELOVL3 or ELOVL7 or ELOVL6 or ELOVL2 | -
HMR_2426 | 3-oxoeicosa-cis,cis-11,14-dienoyl-CoA + H+ + NADPH => (3S)-hydroxy-eicosa-cis,cis-11,14-dienoyl-CoA + NADP+ | cytosol | 1.1.1.330 | HSD17B12 | -
HMR_2428 | (3S)-hydroxy-eicosa-cis,cis-11,14-dienoyl-CoA => H2O + trans,cis,cis-2,11,14-eicosatrienoyl-CoA | cytosol | 4.2.1.134 | HACD3 or HIGD2A or HACD1 or HACD4 or HACD2 | -
HMR_2430 | H+ + NADPH + trans,cis,cis-2,11,14-eicosatrienoyl-CoA => (11Z,14Z)-eicosadienoyl-CoA + NADP+ | cytosol | 1.3.1.93 | TECR or TECRL | -
HMR_2433: Very-Long-Chain 3-Oxoacyl Coenzyme A Synthase | (11Z,14Z)-eicosadienoyl-CoA + malonyl-CoA => 3-oxodocasa-cis,cis-13,16-dienoyl-CoA + CO2 + CoA | cytosol | 2.3.1.199 | ELOVL5 or ELOVL1 or ELOVL4 or ELOVL3 or ELOVL7 or ELOVL6 or ELOVL2 | -
HMR_2434: Very-Long-Chain 3-Oxoacyl Coenzyme A Reductase | 3-oxodocasa-cis,cis-13,16-dienoyl-CoA + H+ + NADPH => (3S)-hydroxy-docasa-cis,cis-13,16-dienoyl-CoA + NADP+ | cytosol | 1.1.1.330 | HSD17B12 | -
HMR_2435: Very-Long-Chain (3R)-3-Hydroxyacyl Coenzyme A Dehydratase | (3S)-hydroxy-docasa-cis,cis-13,16-dienoyl-CoA => H2O + trans,cis,cis-2,13,16-docasatrienoyl-CoA | cytosol | 4.2.1.134 | HACD3 or HIGD2A or HACD1 or HACD4 or HACD2 | -
HMR_2436: Very-Long-Chain Enoyl Coenzyme A Reductase | H+ + NADPH + trans,cis,cis-2,13,16-docasatrienoyl-CoA => (13Z,16Z)-docosadienoyl-CoA + NADP+ | cytosol | 1.3.1.93 | TECR or TECRL | -
HMR_3444 | arachidonyl-CoA + FAD => 2-trans-cis,cis,cis,cis-4,8,11,14-eicosapentaenoyl-CoA + FADH2 | mitochondrion | 1.3.8.7, 1.3.8.8, 1.3.8.9, 1.3.99.- | ACADVL or ACADL or ACADM or ACAD9 | -
HMR_3445 | 2-trans-cis,cis,cis,cis-4,8,11,14-eicosapentaenoyl-CoA => trans-3-cis-5,8,11,14-eicosapentaenoyl-CoA | mitochondrion | 5.3.3.8 | ECI1 or ECI2 | -
HMR_3446: 2, 4-Dienoyl Coenzyme A Reductase (NADPH) | 2-trans-cis,cis,cis,cis-4,8,11,14-eicosapentaenoyl-CoA + H+ + NADPH => NADP+ + trans-3-cis-8,11,14-eicosatetraenoyl-CoA | mitochondrion | 1.3.1.34 | DECR1 or DECR2 | -
HMR_3447: Dodecenoyl Coenzyme A Isomerase | trans-3-cis-8,11,14-eicosatetraenoyl-CoA => trans-2-cis,cis,cis-8,11,14-eicosatetraenoyl-CoA | mitochondrion | 5.3.3.8, 5.3.3.- | ECH1 or ECI1 or ECI2 | -
HMR_3449: Enoyl Coenzyme A Hydratase | H2O + trans-2-cis,cis,cis-8,11,14-eicosatetraenoyl-CoA => 3(S)-hydroxy-dihomo-gamma-linolenoyl-CoA | mitochondrion | 4.2.1.17 | HADHA or ECHS1 | -
HMR_3450: 3-Hydroxyacyl Coenzyme A Dehydrogenase | 3(S)-hydroxy-dihomo-gamma-linolenoyl-CoA + NAD+ => 3-oxo-dihomo-gamma-linolenoyl-CoA + H+ + NADH | mitochondrion | 1.1.1.35, 1.1.1.211 | HSD17B10 or HADHA or HADH | -
HMR_3451: Acetyl Coenzyme A C-Acyltransferase | 3-oxo-dihomo-gamma-linolenoyl-CoA + CoA => acetyl-CoA + gamma-linolenoyl-CoA | mitochondrion | 2.3.1.16, 1.1.1.211 | HADHA or HADHB or ACAA2 | -
HMR_3455: Acetyl Coenzyme A C-Acyltransferase | (4Z,7Z,10Z)-hexadecatrienoyl-CoA + acetyl-CoA <=> 3-oxo-(6Z,9Z,12Z)-octadecatrienoyl-CoA + CoA | mitochondrion | 2.3.1.16, 1.1.1.211 | HADHA or HADHB or ACAA2 | -
HMR_3454: 3-Hydroxyacyl Coenzyme A Dehydrogenase | 3(S)-hydroxy-(6Z,9Z,12Z)-octadecatrienoyl-CoA + NAD+ <=> 3-oxo-(6Z,9Z,12Z)-octadecatrienoyl-CoA + H+ + NADH | mitochondrion | 1.1.1.35, 1.1.1.211 | HSD17B10 or HADHA or HADH | -
HMR_3452: Medium-Chain Acyl Coenzyme A Dehydrogenase | FAD + gamma-linolenoyl-CoA => (2E,6Z,9Z,12Z)-octadecatetraenoyl-CoA + FADH2 | mitochondrion | 1.3.8.7, 1.3.8.8, 1.3.8.9, 1.3.99.- | ACADVL or ACADL or ACADM or ACAD9 | -
HMR_3453: Enoyl Coenzyme A Hydratase | (2E,6Z,9Z,12Z)-octadecatetraenoyl-CoA + H2O => 3(S)-hydroxy-(6Z,9Z,12Z)-octadecatrienoyl-CoA | mitochondrion | 4.2.1.17 | HADHA or ECHS1 | -
HMR_3448: Medium-Chain Acyl Coenzyme A Dehydrogenase | dihomo-gamma-linolenoyl-CoA + FAD => FADH2 + trans-2-cis,cis,cis-8,11,14-eicosatetraenoyl-CoA | mitochondrion | 1.3.8.7, 1.3.8.8, 1.3.8.9, 1.3.99.- | ACADVL or ACADL or ACADM or ACAD9 | -
HMR_3456: Medium-Chain Acyl Coenzyme A Dehydrogenase | (4Z,7Z,10Z)-hexadecatrienoyl-CoA + O2 => (2E,4Z,7Z,10Z)-hexadecatetraenoyl-CoA + H2O2 | mitochondrion | 1.3.8.7, 1.3.8.8, 1.3.8.9, 1.3.99.- | ACADVL or ACADL or ACADM or ACAD9 | -
HMR_3457: 2, 4-Dienoyl Coenzyme A Reductase (NADPH) | (2E,4Z,7Z,10Z)-hexadecatetraenoyl-CoA + H+ + NADPH <=> (3Z,7Z,10Z)-hexadecatrienoyl-CoA + NADP+ | mitochondrion | 1.3.1.34 | DECR1 or DECR2 | -
HMR_3458 | (3Z,7Z,10Z)-hexadecatrienoyl-CoA => trans,cis,cis-2,7,10-hexadecatrienoyl-CoA | mitochondrion | 5.3.3.8 | ECI1 or ECI2 | -
HMR_3459 | arachidonyl-CoA + O2 => 2-trans-cis,cis,cis,cis-4,8,11,14-eicosapentaenoyl-CoA + H2O2 | compartment p | 1.3.3.6 | ACOX3 or ACOX1 | -
HMR_3460 | 2-trans-cis,cis,cis,cis-4,8,11,14-eicosapentaenoyl-CoA => trans-3-cis-5,8,11,14-eicosapentaenoyl-CoA | compartment p | 5.3.3.8 | EHHADH or ECI1 or ECI2 | -
HMR_3461 | 2-trans-cis,cis,cis,cis-4,8,11,14-eicosapentaenoyl-CoA + H+ + NADPH => NADP+ + trans-3-cis-8,11,14-eicosatetraenoyl-CoA | compartment p | 1.3.1.34 | DECR1 or DECR2 | -
HMR_3462 | trans-3-cis-8,11,14-eicosatetraenoyl-CoA => trans-2-cis,cis,cis-8,11,14-eicosatetraenoyl-CoA | compartment p | 5.3.3.8 | EHHADH or ECI1 or ECI2 | -
HMR_3463 | H2O + trans-2-cis,cis,cis-8,11,14-eicosatetraenoyl-CoA => 3(S)-hydroxy-dihomo-gamma-linolenoyl-CoA | compartment p | 4.2.1.17 | EHHADH | -
HMR_3464 | 3(S)-hydroxy-dihomo-gamma-linolenoyl-CoA + NAD+ => 3-oxo-dihomo-gamma-linolenoyl-CoA + H+ + NADH | compartment p | 1.1.1.35, 1.1.1.211 | EHHADH or HSD17B4 | -
HMR_3465 | 3-oxo-dihomo-gamma-linolenoyl-CoA + CoA => acetyl-CoA + gamma-linolenoyl-CoA | compartment p | 2.3.1.16 | ACAA1 or MYO5B | -
HMR_3466 | gamma-linolenoyl-CoA + O2 => (2E,6Z,9Z,12Z)-octadecatetraenoyl-CoA + H2O2 | compartment p | 1.3.3.6 | ACOX3 or ACOX1 | -
HMR_3467 | (2E,6Z,9Z,12Z)-octadecatetraenoyl-CoA + H2O => 3(S)-hydroxy-(6Z,9Z,12Z)-octadecatrienoyl-CoA | compartment p | 4.2.1.17 | EHHADH | -
HMR_3470 | (4Z,7Z,10Z)-hexadecatrienoyl-CoA + O2 => (2E,4Z,7Z,10Z)-hexadecatetraenoyl-CoA + H2O2 | compartment p | 1.3.3.6 | ACOX3 or ACOX1 | -
HMR_3471 | (2E,4Z,7Z,10Z)-hexadecatetraenoyl-CoA + H+ + NADPH <=> (3Z,7Z,10Z)-hexadecatrienoyl-CoA + NADP+ | compartment p | 1.3.1.34 | DECR1 or DECR2 | -
HMR_3472 | (3Z,7Z,10Z)-hexadecatrienoyl-CoA => trans,cis,cis-2,7,10-hexadecatrienoyl-CoA | compartment p | 5.3.3.8 | EHHADH or ECI1 or ECI2 | -